SRR9275472.asm1 (Gibbons-Lab/2021_microbiome_course_data): Citric Acid Cycle
Organism: an organism or community that the file does not name
13 reactions and 16 genes.
The model file names no subsystems; reactions are grouped by the subsystem or pathway that their identifiers have in BiGG, VMH, KEGG or MetaCyc, so a group may be only a fragment of its pathway.

1. FRD, EC 1.3.5.1
   Flavin adenine dinucleotide reduced + Fumarate => Flavin adenine dinucleotide oxidized + Succinate  (cytosol)
   Genes: k141_74_27 or (k141_74_26 and k141_74_27)

2. Succinyl-CoA synthetase (ADP-forming), EC 6.2.1.5
   ATP + Coenzyme A + Succinate <=> ADP + Phosphate + Succinyl-CoA  (cytosol)
   Genes: k141_33_11 and k141_33_12

3. Fumarate reductase
   Fumarate + Menaquinol 8 => Menaquinone 8 + Succinate  (cytosol)
   Genes: k141_50_73 or k141_74_27 or (k141_74_26 and k141_74_27)

4. Fumarate reductase, EC 1.3.99.1
   2-Demethylmenaquinol 8 + Fumarate => 2-Demethylmenaquinone 8 + Succinate  (cytosol)
   Genes: k141_50_73 or k141_74_27 or (k141_74_26 and k141_74_27)

5. Fumarase, EC 4.2.1.2
   Fumarate + H2O <=> L-Malate  (cytosol)
   Genes: k141_58_65

6. Malate dehydrogenase, EC 1.1.1.299, 1.1.1.37
   L-Malate + Nicotinamide adenine dinucleotide <=> H+ + Nicotinamide adenine dinucleotide - reduced + Oxaloacetate  (cytosol)
   Genes: k141_20_23 or k141_70_50

7. Citrate synthase, EC 2.3.3.1, 2.3.3.16, 2.3.3.3
   Acetyl-CoA + H2O + Oxaloacetate => Citrate + Coenzyme A + H+  (cytosol)
   Genes: k141_37_30

8. Aconitate hydratase, EC 4.2.1.3
   Citrate <=> Isocitrate  (cytosol)
   Genes: k141_50_53 or k141_5_19 or (k141_5_18 and k141_5_19)

9. Aconitase (half-reaction B, Isocitrate hydro-lyase), EC 4.2.1.3
   Cis-Aconitate + H2O <=> Isocitrate  (cytosol)
   Genes: k141_50_53 or k141_5_19

10. Isocitrate dehydrogenase (NADP), EC 1.1.1.42
   Isocitrate + Nicotinamide adenine dinucleotide phosphate <=> 2-Oxoglutarate + CO2 + Nicotinamide adenine dinucleotide phosphate - reduced  (cytosol)
   Genes: k141_28_11 or k141_70_14

11. 2-Oxogluterate dehydrogenase, EC 1.2.1.52, 1.2.4.2, 1.8.1.4, 2.3.1.61
   2-Oxoglutarate + Coenzyme A + Nicotinamide adenine dinucleotide => CO2 + Nicotinamide adenine dinucleotide - reduced + Succinyl-CoA  (cytosol)
   Genes: k141_69_98 or k141_75_3

12. Aconitase (half-reaction A, Citrate hydro-lyase), EC 4.2.1.3
   Citrate <=> Cis-Aconitate + H2O  (cytosol)
   Genes: k141_50_53 or k141_5_19

13. Succinate dehydrogenase, EC 1.3.5.1
   Flavin adenine dinucleotide reduced + Fumarate => Flavin adenine dinucleotide oxidized + Succinate  (cytosol)
   Genes: k141_74_27 or (k141_74_26 and k141_74_27)